Pathway: Quorum sensing - Salmonella enterica subsp. enterica serovar Typhimurium SL1344
KEGG pathway sey02024
Organism: Salmonella enterica subsp. enterica serovar Typhimurium SL1344 (Prokaryotes > Bacteria > Enterobacteria > Salmonella)
Derived from the reference map by orthology, which does not show that the pathway is active here.
Class: Cellular Processes > Cellular community - prokaryotes

Quorum sensing (QS) is a regulatory system that allows bacteria to share information about cell density and adjust gene expression accordingly. All QS bacteria produce and release chemical signal molecules called autoinducers (AIs) that increase in concentration as a function of cell density. The most commonly studied AIs belong to one of the following three categories: acylated homoserine lactones, also referred to as AI-1, used by Gram-negative bacteria; peptide signals, used by Gram-positive bacteria; and AI-2, used by both Gram-negative and Gram-positive bacteria. QS can be divided into at least 4 steps: production of AIs by the bacterial cell; release of AIs, either actively or passively, into the surrounding environment; recognition of AIs by specific receptors; and leading to changes in gene regulation once they exceed a threshold concentration. The processes controlled by QS include virulence, competence, conjugation, antibiotic production, motility, sporulation, and biofilm formation.

Interactions and regulation (reference wiring, genes placed by orthology)
ygiY activates ygiX, kdpE and yfhA by phosphorylation.
ygiX induces expression of flhD and flhC.
yfhK activates yfhA by phosphorylation.
luxS is linked to R-THMF (relation type not given).
R-THMF is linked to ydeW (relation type not given).
ydeW represses expression of ego, yneA, ydeY, ydeZ, yneB, yneC, ydeV and ydeW.
sdiA induces expression of SL1344_2328 [gadC].
yciR acts indirectly on bapA.
crp induces expression of zur.

Genes
luxS (SL1344_2802): S-ribosylhomocysteinase [K07173; EC 4.4.1.21]
hfq (SL1344_4295): host factor-I protein(HF-I) [K03666]
trpE (SL1344_1654): anthranilate synthase component I [K01657; EC 4.1.3.27]
aroG (SL1344_0737): phospho-2-dehydro-3-deoxyheptonate aldolase (DAHP synthetase) phenylalanine repressible [K01626; EC 2.5.1.54]
aroH (SL1344_1281): 3-deoxy-D-arabinoheptulosonate 7-phosphate synthase [K01626; EC 2.5.1.54]
aroF (SL1344_2628): phospho-2-dehydro-3-deoxyheptonate aldolase, tyr-sensitive [K01626; EC 2.5.1.54]
ygiY (SL1344_3152): probable two-component system sensor histidine kinase [K07645; EC 2.7.13.3]
ygiX (SL1344_3151): probable two-component system response regulator. [K07666]
yfhK (SL1344_2526): hypothetical sensor kinase protein [K07711; EC 2.7.13.3]
yfhA (SL1344_2524): hypothetical transcriptional regulator [K07715]
flhD (SL1344_1860): Transcriptional activator flhD. [K02403]
flhC (SL1344_1859): flagellar transcriptional activator [K02402]
kdpE (SL1344_0684): KDP operon transcriptional regulatory protein [K07667]
sdiA (SL1344_1879): cell-division regulatory protein [K07782]
SL1344_2328: hypothetical amino acid transporter [K20265]
yneA (SL1344_4026): hypothetical ABC transport protein, solute-binding component [K10555]
ydeY (SL1344_4024): hypothetical ABC transporter permease protein [K10556]
ydeZ (SL1344_4025): hypothetical ABC transporter, membrane component [K10557]
ego (SL1344_4023): hypothetical ABC transporter ATP-binding protein [K10558]
ydeV (SL1344_4021): hypothetical sugar kinase [K11216; EC 2.7.1.189]
ydeW (SL1344_4022): hypothetical regulatory protein [K11531]
yneB (SL1344_4027): hypothetical aldolase [K08321; EC 2.3.1.245]
yneC (SL1344_4028): conserved hypothetical protein [K11530; EC 5.3.1.32]
livK (SL1344_3530): leucine-specific binding protein [K01999]
livJ (SL1344_3532): leu/ile/val/thr-binding protein [K01999]
livH (SL1344_3529): high-affinity branched-chain amino acid transport system permease protein [K01997]
livM (SL1344_3528): high-affinity branched-chain amino acid transport system permease protein [K01998]
livG (SL1344_3527): high-affinity branched-chain amino acid transport ATP-binding protein [K01995]
livF (SL1344_3526): high-affinity branched-chain amino acid transport ATP-binding protein [K01996]
rcsA (SL1344_1911): colanic acid capsullar biosynthesis activation protein A [K07781]
yciR (SL1344_1634): conserved hypothetical protein [K14051; EC 3.1.4.52]
bapA (SL1344_2661): large repetitive protein [K20276]
fadD (SL1344_1747): long-chain-fatty-acid--CoA ligase [K01897; EC 6.2.1.3]
crp (SL1344_3433): cyclic AMP receptor protein,catabolite gene activator [K10914]
zur (SL1344_4177): zinc uptake regulation protein [K09823]
ribA (SL1344_1643): GTP cyclohydrolase II [K01497; EC 3.5.4.25]
ribD (SL1344_0410): riboflavin biosynthesis protein RibD [K11752; EC 3.5.4.26, 1.1.1.193]
ydcZ (SL1344_1522): hypothetical membrane protein [K09936]
SL1344_3515: hypothetical membrane protein [K09936]
SL1344_0345: hypothetical outer membrane efflux lipoprotein [K18139]
mppA (SL1344_1609): periplasmic murein peptide-binding protein MppA [K15580]
oppA (SL1344_1677): periplasmic oligopeptide-binding protein precursor (OppA) [K15580]
oppB (SL1344_1676): oligopeptide transport system permease protein (OppB) [K15581]
oppC (SL1344_1675): oligopeptide transport system permease protein (OppC) [K15582]
oppD (SL1344_1674): oligopeptide transport ATP-binding protein (OppD) [K15583]
oppF (SL1344_1673): oligopeptide transport ATP-binding protein (OppF) [K10823]
SL1344_1191: hypothetical substrate-binding transport protein [K02035]
SL1344_1192: hypothetical inner membrane transport protein [K02033]
SL1344_1193: hypothetical inner membrane transport protein [K02034]
SL1344_1194: hypothetical ABC transport ATP-binding protein [K02031]
SL1344_1195: hypothetical ABC transport ATP-binding subunit [K02032]
yidC (SL1344_3809): hypothetical membrane protein [K03217]
secE (SL1344_4086): preprotein translocase SecE subunit [K03073]
secG (SL1344_3264): protein-export membrane protein [K03075]
prlA (SL1344_3387): preprotein translocase subunit [K03076]
yajC (SL1344_0401): hypothetical membrane protein [K03210]
secA (SL1344_0136): preprotein translocase SecA subunit [K03070; EC 7.4.2.8]
ftsY (SL1344_3536): cell division protein [K03110]
secB (SL1344_3667): protein-export protein SecB [K03071]
ffh (SL1344_2650): signal recognition particle protein [K03106; EC 3.6.5.4]

Compounds on the reference map, across all species
Oxygen; Orthophosphate; Sulfate; Succinate semialdehyde; 4-Aminobutanoate; L-Noradrenaline; L-Adrenaline; L-Fucose; N-Butyryl-L-homoserine lactone; N-(3-Oxooctanoyl)homoserine lactone; N-Heptanoylhomoserine lactone; N-(3-Hydroxy-7-cis-tetradecenoyl)homoserine lactone; 2-Heptyl-3-hydroxy-quinolone; AI-2; 3',5'-Cyclic diGMP; CAI-1; N-Acyl-L-homoserine lactone; cis-11-Methyl-2-dodecenoic acid; 2-Heptyl-4(1H)-quinolone; N-(4-Coumaroyl)-L-homoserine lactone; (4S)-4-Hydroxy-5-phosphooxypentane-2,3-dione; N-(3-Hydroxybutanoyl)-L-homoserine lactone; N-Hexanoyl-L-homoserine lactone; N-(3-Oxohexanoyl)-L-homoserine lactone; N-Octanoyl-L-homoserine lactone; N-3-Hydroxyoctanoyl-L-homoserine lactone; N-3-Oxo-dodecanoyl-L-homoserine lactone; cis-2-Dodecenoic acid; AIP-1; CSP; CSP; Blp; SHP2; SHP3; cCF10; iCF10; cAD1; iAD1; ComX pheromone; PhrA pentapeptide; PhrC pentapeptide; PhrE pentapeptide; PhrF pentapeptide; PhrG pentapeptide; PhrH pentapeptide; PhrK pentapeptide; NprX peptide; PapR peptide; AIP-2; AIP-3; AIP-4; AgrD peptide; AgrD1 peptide; GBAP; R-THMF

Related pathways
Flagellar assembly
